O-glycan degradation in Bacillus cereus VD146
Subsystem of AGORA2 Bacillus cereus VD146, a genome-scale metabolic model of Bacillus cereus VD146, version 2.01. It holds 5 reactions and 2 genes.

- CMP-N-acetyl-beta-neuraminate(2-) + ganglioside GM1 <=> CMP + GD1b + H+ in the cytosol. GD1b synthase, encoded by IK1_RS20230.
- N-Acetyl-D-galactosaminyl-1,4-beta-N-acetylneuraminyl-2,3-alpha-D- galactosyl-1,4-beta-D-glucosylceramide + CMP-N-acetyl-beta-neuraminate(2-) <=> CMP + GD2 + H+ in the cytosol. GD2 synthase, encoded by IK1_RS20230.
- CMP-N-acetyl-beta-neuraminate(2-) + GT1a <=> CMP + GQ1 + H+ in the cytosol. GQ1 synthase, encoded by IK1_RS20230.
- CMP-N-acetyl-beta-neuraminate(2-) + N-acetylneuraminosyl-D-galactosyl-N-acetyl-D-galactosaminyl-(N-acetylneuraminosyl)-D-galactosyl-D-glucosylceramide dianion <=> CMP + GT1b + H+ in the cytosol. GT1b synthase, encoded by IK1_RS20230.
- GT1b + H2O => N-acetylneuraminate + GD1b in the cytosol. Sialidase, Cytosol (Neu2), encoded by IK1_RS17855.

Genes: IK1_RS20230, IK1_RS17855